# De Novo Triacylglycerol Biosynthesis TG(22:0/12:0/8:0) (SMP0026518, PW027393)

Organism: Homo sapiens
Category: Metabolic

## Summary
A triglyceride (TG, triacylglycerol, TAG, or triacylglyceride) is an ester derived from glycerol and three fatty acids. Triglycerides are the main constituents of body fat in humans and other animals, as well as vegetable fat. They are also present in the blood to enable the bidirectional transference of adipose fat and blood glucose from the liver, and are a major component of human skin oils. (Wikipedia) De novo biosynthesis of triglycerides is also known as the phosphatidic acid pathway, and it is mainly associated with the liver and adipose tissue. All membrane-localized enzymes are coloured dark green in the image. First, dihydroxyacetone phosphate (or glycerone phosphate) from glycolysis is used by the cytosolic enzyme glycerol-3-phosphate dehydrogenase [NAD(+)] to synthesize sn-glycerol 3-phosphate. Second, the mitochondrial outer membrane enzyme glycerol-3-phosphate acyltransferase esterifies an acyl-group to the sn-1 position of sn-glycerol 3-phosphate to form 1-acyl-sn-glycerol 3-phosphate (lysophosphatidic acid or LPA). The next three steps are localized to the endoplasmic reticulum membrane. The enzyme 1-acyl-sn-glycerol-3-phosphate acyltransferase converts LPA into phosphatidic acid (1,2-diacyl-sn-glycerol 3-phosphate) by esterifying an acyl-group to the sn-2 position of the glycerol backbone. Next, magnesium-dependent phosphatidate phosphatase catalyzes the conversion of phosphatidic acid into diacylglycerol. Last, the enzyme diacylglycerol O-acyltransferase synthesizes triacylglycerol from diacylglycerol and a fatty acyl-CoA.

## Steps
1. NADH + Dihydroxyacetone phosphate + Hydrogen Ion => NAD + Glycerol 3-phosphate; catalyst: Glycerol-3-phosphate dehydrogenase [NAD(+)], cytoplasmic (GPD1)
2. Docosanoyl-CoA + Glycerol 3-phosphate => Coenzyme A + LPA(22:0/0:0); catalyst: Glycerol-3-phosphate acyltransferase 1, mitochondrial (GPAM)
3. Lauroyl-CoA + LPA(22:0/0:0) => Coenzyme A + PA(22:0/12:0); catalyst: 1-acyl-sn-glycerol-3-phosphate acyltransferase alpha (AGPAT1)
4. Water + PA(22:0/12:0) => DG(22:0/12:0/0:0) + Phosphate; catalyst: Phosphatidate phosphatase LPIN1 (LPIN1)
5. DG(22:0/12:0/0:0) + Octanoyl-CoA => Coenzyme A + TG(22:0/12:0/8:0); catalyst: Diacylglycerol O-acyltransferase 1 (DGAT1)

## Linked pathways
Glycolysis via Dihydroxyacetone phosphate

## Proteins
Glycerol-3-phosphate acyltransferase 1, mitochondrial (GPAM, Q9HCL2); Glycerol-3-phosphate dehydrogenase [NAD(+)], cytoplasmic (GPD1, P21695); 1-acyl-sn-glycerol-3-phosphate acyltransferase alpha (AGPAT1, Q99943); Diacylglycerol O-acyltransferase 1 (DGAT1, O75907); Phosphatidate phosphatase LPIN1 (LPIN1, Q14693)

## Metabolites
Coenzyme A; DG(22:0/12:0/0:0); Dihydroxyacetone phosphate; Docosanoyl-CoA; Glycerol 3-phosphate; Hydrogen Ion; LPA(22:0/0:0); Lauroyl-CoA; NAD; NADH; Octanoyl-CoA; PA(22:0/12:0); Phosphate; TG(22:0/12:0/8:0); Water

## References
PMID 18238778, PMID 21873652, PMID 16214399, PMID 8944226, PMID 24549054, PMID 7772607, PMID 14702039, PMID 17974005